GCA_000026225.1 (dienerlab/2026_strain_course): heterolactic fermentation
Organism: an organism or community that the file does not name
86 reactions and 33 genes.

reaction | equation | compartment | EC | gene rule | PMID
rxn00216_c0: ATP:D-glucose 6-phosphotransferase | D-Glucose + ATP → H+ + ADP + D-glucose-6-phosphate | cytosol | 2.7.1.1, 2.7.1.2 | CU928158_2_718 | -
rxn00558_c0: D-glucose-6-phosphate aldose-ketose-isomerase | D-glucose-6-phosphate ⇌ D-fructose-6-phosphate | cytosol | 5.3.1.9 | CU928158_2_3888 | -
rxn02380_c0: beta-D-Glucose 6-phosphate ketol-isomerase | beta-D-Glucose 6-phosphate ⇌ D-fructose-6-phosphate | cytosol | 5.3.1.9 | CU928158_2_3888 | -
rxn00604_c0: D-glucose-6-phosphate:NADP+ 1-oxidoreductase | NADP + D-glucose-6-phosphate ⇌ H+ + NADPH + 6-phospho-D-glucono-1-5-lactone | cytosol | 1.1.1.49 | CU928158_2_1139 | -
rxn01476_c0: 6-Phospho-D-glucono-1,5-lactone lactonohydrolase | H2O + 6-phospho-D-glucono-1-5-lactone → H+ + 6-Phospho-D-gluconate | cytosol | 3.1.1.31 | CU928158_2_2225 | -
rxn01975_c0: beta-D-Glucose-6-phosphate:NADP+ 1-oxoreductase | NADP + beta-D-Glucose 6-phosphate ⇌ H+ + NADPH + 6-phospho-D-glucono-1-5-lactone | cytosol | 1.1.1.49 | CU928158_2_1139 | -
rxn15072_c0: D-glucose-6-phosphate:NADP+ 1-oxidoreductase | NADP + 6-O-phosphonato-alpha-D-glucopyranose ⇌ H+ + NADPH + 6-phospho-D-glucono-1-5-lactone | cytosol | 1.1.1.49 | CU928158_2_1139 | -
rxn01977_c0: alpha-D-Glucose 6-phosphate ketol-isomerase | D-glucose-6-phosphate ⇌ beta-D-Glucose 6-phosphate | cytosol | 5.3.1.9 | CU928158_2_3888 | -
rxn00459_c0: 2-phospho-D-glycerate hydro-lyase (phosphoenolpyruvate-forming) | 2-Phospho-D-glycerate ⇌ H2O + Phosphoenolpyruvate | cytosol | 4.2.1.11 | CU928158_2_267 | -
rxn00148_c0: ATP:pyruvate 2-O-phosphotransferase | H+ + ADP + Phosphoenolpyruvate → Pyruvate + ATP | cytosol | 2.7.1.40 | CU928158_2_1137 or CU928158_2_1286 | -
rxn00499_c0: (S)-Lactate:NAD+ oxidoreductase | NAD + L-Lactate ⇌ H+ + Pyruvate + NADH | cytosol | 1.1.1.27 | CU928158_2_3927 | -
rxn00500_c0: (R)-Lactate:NAD+ oxidoreductase | NAD + D-Lactate ⇌ H+ + Pyruvate + NADH | cytosol | 1.1.1.28 | CU928158_2_1524 | -
rxn00304_c0: GTP:pyruvate 2-O-phosphotransferase | H+ + Phosphoenolpyruvate + GDP → Pyruvate + GTP | cytosol | 2.7.1.40 | CU928158_2_1137 or CU928158_2_1286 | -
rxn00411_c0: CTP:pyruvate 2-O-phosphotransferase | H+ + Phosphoenolpyruvate + CDP → Pyruvate + CTP | cytosol | 2.7.1.40 | CU928158_2_1137 or CU928158_2_1286 | -
rxn00460_c0: UTP:pyruvate 2-O-phosphotransferase | H+ + UDP + Phosphoenolpyruvate → Pyruvate + UTP | cytosol | 2.7.1.40 | CU928158_2_1137 or CU928158_2_1286 | -
rxn00517_c0: ITP:pyruvate 2-O-phosphotransferase | H+ + Phosphoenolpyruvate + IDP → Pyruvate + ITP | cytosol | 2.7.1.40 | CU928158_2_1137 or CU928158_2_1286 | -
rxn00518_c0: ITP:D-glucose 6-phosphotransferase | D-Glucose + ITP → H+ + D-glucose-6-phosphate + IDP | cytosol | 2.7.1.1, 2.7.1.2 | CU928158_2_718 | -
rxn00635_c0: ITP:D-fructose 6-phosphotransferase | D-Fructose + ITP → H+ + IDP + D-fructose-6-phosphate | cytosol | 2.7.1.1, 2.7.1.2 | CU928158_2_718 | -
rxn00976_c0: ITP:D-mannose 6-phosphotransferase | ITP + D-Mannose → H+ + IDP + D-mannose-6-phosphate | cytosol | 2.7.1.1, 2.7.1.2 | CU928158_2_718 | -
rxn01442_c0: ITP:D-glucosamine 6-phosphotransferase | ITP + GLUM → H+ + IDP + D-Glucosamine phosphate | cytosol | 2.7.1.1, 2.7.1.2 | CU928158_2_718 | -
rxn02043_c0: ITP:D-hexose 6-phosphotransferase | ITP + D-Hexose → IDP + D-Hexose 6-phosphate | cytosol | 2.7.1.1, 2.7.1.2 | CU928158_2_718 | -
rxn02059_c0: ITP:D-hexose 6-phosphotransferase | ITP + Sorbitol → H+ + IDP + Sorbitol 6-phosphate | cytosol | 2.7.1.1, 2.7.1.2 | CU928158_2_718 | -
rxn15058_c0: ITP:D-glucose 6-phosphotransferase | ITP + ALPHA-D-GLUCOSE → H+ + IDP + 6-O-phosphonato-alpha-D-glucopyranose | cytosol | 2.7.1.1, 2.7.1.2 | CU928158_2_718 | -
rxn15364_c0: alpha-D-Glucose 6-phosphate ketol-isomerase | 6-O-phosphonato-alpha-D-glucopyranose ⇌ 6-O-phosphonato-beta-D-fructofuranose | cytosol | 5.3.1.9 | CU928158_2_3888 | -
rxn15059_c0: ITP:D-glucose 6-phosphotransferase | beta-D-Glucose + ITP → H+ + IDP + beta-D-Glucose 6-phosphate | cytosol | 2.7.1.1, 2.7.1.2 | CU928158_2_718 | -
rxn15084_c0: ITP:D-fructose 6-phosphotransferase | D-Fructose + ITP → H+ + IDP + 6-O-phosphonato-beta-D-fructofuranose | cytosol | 2.7.1.1, 2.7.1.2 | CU928158_2_718 | -
rxn15175_c0: ITP:D-mannose 6-phosphotransferase | ITP + ALPHA-D-MANNOSE → H+ + IDP + D-mannose-6-phosphate | cytosol | 2.7.1.1, 2.7.1.2 | CU928158_2_718 | -
rxn15176_c0: ITP:D-mannose 6-phosphotransferase | ITP + beta-D-Mannose → H+ + IDP + D-mannose-6-phosphate | cytosol | 2.7.1.1, 2.7.1.2 | CU928158_2_718 | -
rxn15287_c0: ITP:D-glucosamine 6-phosphotransferase | ITP + beta-D-Glucosamine → H+ + IDP + D-Glucosamine phosphate | cytosol | 2.7.1.1, 2.7.1.2 | CU928158_2_718 | -
rxn00840_c0: dATP:pyruvate 2-O-phosphotransferase | H+ + Phosphoenolpyruvate + dADP → Pyruvate + dATP | cytosol | 2.7.1.40 | CU928158_2_1137 or CU928158_2_1286 | -
rxn00841_c0: dATP:D-glucose 6-phosphotransferase | D-Glucose + dATP → H+ + D-glucose-6-phosphate + dADP | cytosol | 2.7.1.1, 2.7.1.2 | CU928158_2_718 | -
rxn00842_c0: dATP:D-fructose 6-phosphotransferase | D-Fructose + dATP → H+ + D-fructose-6-phosphate + dADP | cytosol | 2.7.1.1, 2.7.1.2 | CU928158_2_718 | -
rxn00978_c0: dATP:D-mannose 6-phosphotransferase | dATP + D-Mannose → H+ + D-mannose-6-phosphate + dADP | cytosol | 2.7.1.1, 2.7.1.2 | CU928158_2_718 | -
rxn01443_c0: dATP:D-glucosamine 6-phosphotransferase | dATP + GLUM → H+ + D-Glucosamine phosphate + dADP | cytosol | 2.7.1.1, 2.7.1.2 | CU928158_2_718 | -
rxn02044_c0: dATP:D-hexose 6-phosphotransferase | dATP + D-Hexose → dADP + D-Hexose 6-phosphate | cytosol | 2.7.1.1, 2.7.1.2 | CU928158_2_718 | -
rxn02060_c0: dATP:D-hexose 6-phosphotransferase | dATP + Sorbitol → H+ + dADP + Sorbitol 6-phosphate | cytosol | 2.7.1.1, 2.7.1.2 | CU928158_2_718 | -
rxn15148_c0: dATP:D-glucose 6-phosphotransferase | dATP + ALPHA-D-GLUCOSE → H+ + dADP + 6-O-phosphonato-alpha-D-glucopyranose | cytosol | 2.7.1.1, 2.7.1.2 | CU928158_2_718 | -
rxn15149_c0: dATP:D-glucose 6-phosphotransferase | beta-D-Glucose + dATP → H+ + dADP + beta-D-Glucose 6-phosphate | cytosol | 2.7.1.1, 2.7.1.2 | CU928158_2_718 | -
rxn15150_c0: dATP:D-fructose 6-phosphotransferase | D-Fructose + dATP → H+ + dADP + 6-O-phosphonato-beta-D-fructofuranose | cytosol | 2.7.1.1, 2.7.1.2 | CU928158_2_718 | -
rxn15180_c0: dATP:D-mannose 6-phosphotransferase | dATP + ALPHA-D-MANNOSE → H+ + D-mannose-6-phosphate + dADP | cytosol | 2.7.1.1, 2.7.1.2 | CU928158_2_718 | -
rxn15181_c0: dATP:D-mannose 6-phosphotransferase | dATP + beta-D-Mannose → H+ + D-mannose-6-phosphate + dADP | cytosol | 2.7.1.1, 2.7.1.2 | CU928158_2_718 | -
rxn15288_c0: dATP:D-glucosamine 6-phosphotransferase | dATP + beta-D-Glucosamine → H+ + D-Glucosamine phosphate + dADP | cytosol | 2.7.1.1, 2.7.1.2 | CU928158_2_718 | -
rxn01354_c0: dGTP:pyruvate 2-O-phosphotransferase | H+ + Phosphoenolpyruvate + dGDP → Pyruvate + dGTP | cytosol | 2.7.1.40 | CU928158_2_1137 or CU928158_2_1286 | -
rxn01667_c0: NTP:pyruvate O2-phosphotransferase | H+ + Phosphoenolpyruvate + NDP → Pyruvate + NTP | cytosol | 2.7.1.40 | CU928158_2_1137 or CU928158_2_1286 | -
rxn00543_c0: Ethanol:NAD+ oxidoreductase | NAD + Ethanol ⇌ H+ + NADH + Acetaldehyde | cytosol | 1.1.1.1 | CU928158_2_1405 or CU928158_2_1488 or CU928158_2_1617 or CU928158_2_1886 or CU928158_2_3405 or CU928158_2_3656 or CU928158_2_667 | -
rxn00171_c0: acetaldehyde:NAD+ oxidoreductase (CoA-acetylating) | NAD + CoA + Acetaldehyde ⇌ H+ + NADH + Acetyl-CoA | cytosol | 1.2.1.10 | CU928158_2_1617 or CU928158_2_665 | -
rxn00173_c0: acetyl-CoA:phosphate acetyltransferase | Phosphate + Acetyl-CoA ⇌ CoA + Acetylphosphate | cytosol | 2.3.1.8 | CU928158_2_1908 or CU928158_2_662 or CU928158_2_808 | -
rxn00547_c0: ATP:D-fructose 6-phosphotransferase | ATP + D-Fructose → H+ + ADP + D-fructose-6-phosphate | cytosol | 2.7.1.1, 2.7.1.2 | CU928158_2_718 | -
rxn00763_c0: Glycerol:NAD+ oxidoreductase | NAD + Glycerol ⇌ H+ + NADH + D-Glyceraldehyde | cytosol | 1.1.1.1 | CU928158_2_1405 or CU928158_2_1488 or CU928158_2_1617 or CU928158_2_1704 or CU928158_2_1886 or CU928158_2_218 or CU928158_2_2475 or CU928158_2_2540 or CU928158_2_2797 or CU928158_2_2806 or CU928158_2_3405 or CU928158_2_3656 or CU928158_2_667 | -
rxn00869_c0: butanal:NAD+ oxidoreductase (CoA-acylating) | NAD + CoA + Butanal ⇌ H+ + NADH + Butyryl-CoA | cytosol | 1.2.1.10 | CU928158_2_1617 or CU928158_2_665 | -
rxn00975_c0: ATP:D-mannose 6-phosphotransferase | ATP + D-Mannose → H+ + ADP + D-mannose-6-phosphate | cytosol | 2.7.1.1, 2.7.1.2 | CU928158_2_718 | -
rxn01106_c0: 2-Phospho-D-glycerate 2,3-phosphomutase | 2-Phospho-D-glycerate ⇌ 3-Phosphoglycerate | cytosol | 5.4.2.12 | CU928158_2_2237 or CU928158_2_3427 | -
rxn01100_c0: ATP:3-phospho-D-glycerate 1-phosphotransferase | ATP + 3-Phosphoglycerate ⇌ ADP + 1,3-Bisphospho-D-glycerate | cytosol | 2.7.2.3 | CU928158_2_2715 | -
rxn00781_c0: D-Glyceraldehyde-3-phosphate:NAD+ oxidoreductase(phosphorylating) | Phosphate + NAD + Glyceraldehyde3-phosphate ⇌ H+ + NADH + 1,3-Bisphospho-D-glycerate | cytosol | 1.2.1.12 | CU928158_2_1208 or CU928158_2_1491 or CU928158_2_2716 | -
rxn01216_c0: 3-phospho-D-glycerate 1,2-phosphomutase | H+ + 1,3-Bisphospho-D-glycerate → DPG | cytosol | 5.4.2.11 | CU928158_2_2237 | -
rxn01104_c0: 2,3-bisphospho-D-glycerate 2-phosphohydrolase | H2O + DPG → Phosphate + 2 H+ + 3-Phosphoglycerate | cytosol | 5.4.2.11 | CU928158_2_2237 | -
rxn01116_c0: D-Ribulose-5-phosphate 3-epimerase | D-Ribulose5-phosphate ⇌ D-Xylulose5-phosphate | cytosol | 5.1.3.1 | CU928158_2_3182 | -
rxn01187_c0: D-Xylulose 5-phosphate D-glyceraldehyde-3-phosphate-lyase (adding phosphate; acetyl-phosphate-forming) | Phosphate + D-Xylulose5-phosphate → H2O + Acetylphosphate + Glyceraldehyde3-phosphate | cytosol | 4.1.2.9 | - | -
rxn01169_c0: ATP:beta-D-glucose 6-phosphotransferase | beta-D-Glucose + ATP → H+ + ADP + beta-D-Glucose 6-phosphate | cytosol | 2.7.1.1, 2.7.1.2 | CU928158_2_718 | -
rxn01439_c0: ATP:D-glucosamine 6-phosphotransferase | ATP + GLUM → H+ + ADP + D-Glucosamine phosphate | cytosol | 2.7.1.1, 2.7.1.2 | CU928158_2_718 | -
rxn01530_c0: Retinol:NAD+ oxidoreductase | NAD + Retinol ⇌ H+ + NADH + Retinal | cytosol | 1.1.1.1 | CU928158_2_1405 or CU928158_2_1488 or CU928158_2_1617 or CU928158_2_1886 or CU928158_2_3405 or CU928158_2_3656 or CU928158_2_667 | -
rxn01608_c0: (R)-Mevalonate:NAD+ oxidoreductase | NADH + Mevaldate → NAD + Mevalonic acid | cytosol | 1.1.1.1 | CU928158_2_1405 or CU928158_2_1488 or CU928158_2_1617 or CU928158_2_1886 or CU928158_2_3405 or CU928158_2_3656 or CU928158_2_667 | -
rxn01710_c0: Propane-1,3-diol:NAD+ 1-oxidoreductase | H+ + NADH + Propanal ⇌ NAD + Optal | cytosol | 1.1.1.1 | CU928158_2_1405 or CU928158_2_1488 or CU928158_2_1617 or CU928158_2_1886 or CU928158_2_3405 or CU928158_2_3656 or CU928158_2_667 | -
rxn01902_c0: Phenylethylalcohol:NAD+ oxidoreductase | NAD + 2-phenylethanol ⇌ H+ + NADH + alpha-Tolualdehyde | cytosol | 1.1.1.1 | CU928158_2_1405 or CU928158_2_1488 or CU928158_2_1617 or CU928158_2_1886 or CU928158_2_3405 or CU928158_2_3656 or CU928158_2_667 | -
rxn02042_c0: ATP:D-hexose 6-phosphotransferase | ATP + D-Hexose → ADP + D-Hexose 6-phosphate | cytosol | 2.7.1.1, 2.7.1.2 | CU928158_2_718 | -
rxn02057_c0: ATP:D-hexose 6-phosphotransferase | ATP + Sorbitol → H+ + ADP + Sorbitol 6-phosphate | cytosol | 2.7.1.1, 2.7.1.2 | CU928158_2_718 | -
rxn02228_c0: 3-Mercaptolactate:NAD+ oxidoreductase | NAD + 3-Mercaptolactate ⇌ H+ + NADH + Mercaptopyruvate | cytosol | 1.1.1.27 | CU928158_2_3927 | -
rxn02936_c0: 3-Phospho-D-erythronate hydro-lyase | 3-Phospho-D-erythronate ⇌ H2O + Phosphoenol-4-deoxy-3-tetrulosonate | cytosol | 4.2.1.11 | CU928158_2_267 | -
rxn02996_c0: 4-Hydroxyphenylethanol:NAD+ oxidoreductase | NAD + Tyrosol ⇌ H+ + NADH + 4-Hydroxyphenylacetaldehyde | cytosol | 1.1.1.1 | CU928158_2_1405 or CU928158_2_1488 or CU928158_2_1617 or CU928158_2_1886 or CU928158_2_3405 or CU928158_2_3656 or CU928158_2_667 | -
rxn03282_c0: rxn03282 | NAD + 5beta-Cholestane-3alpha,7alpha,26-triol ⇌ H+ + NADH + 3alpha,7alpha-Dihydroxy-5beta-cholestan-26-al | cytosol | 1.1.1.1 | CU928158_2_1405 or CU928158_2_1488 or CU928158_2_1617 or CU928158_2_1886 or CU928158_2_3405 or CU928158_2_3656 or CU928158_2_667 | -
rxn03333_c0: 3,4-Dihydroxyphenylethyleneglycol:NAD+ oxidoreductase | NAD + 3,4-Dihydroxyphenylethyleneglycol ⇌ H+ + NADH + 3,4-Dihydroxymandelaldehyde | cytosol | 1.1.1.1 | CU928158_2_1405 or CU928158_2_1488 or CU928158_2_1617 or CU928158_2_1886 or CU928158_2_3405 or CU928158_2_3656 or CU928158_2_667 | -
rxn03955_c0: 3-Methylbutanol:NAD(P) oxidoreductase | NAD + Isoamyl alcohol ⇌ H+ + NADH + 3-Methylbutanal | cytosol | 1.1.1.1 | CU928158_2_1405 or CU928158_2_1488 or CU928158_2_1617 or CU928158_2_1886 or CU928158_2_3405 or CU928158_2_3656 or CU928158_2_667 | -
rxn04726_c0: 1-hydroxymethylnaphthalene:NAD+ oxidoreductase | NAD + 1-Naphthalenemethanol ⇌ H+ + NADH + 1-Naphthaldehyde | cytosol | 1.1.1.1 | CU928158_2_1405 or CU928158_2_1488 or CU928158_2_1617 or CU928158_2_1886 or CU928158_2_3405 or CU928158_2_3656 or CU928158_2_667 | -
rxn04736_c0: (2-naphthyl)methanol:NAD+ oxidoreductase | NAD + (2-Naphthyl)methanol ⇌ H+ + NADH + 2-Naphthaldehyde | cytosol | 1.1.1.1 | CU928158_2_1405 or CU928158_2_1488 or CU928158_2_1617 or CU928158_2_1886 or CU928158_2_3405 or CU928158_2_3656 or CU928158_2_667 | -
rxn04908_c0: Trichloroethanol:NAD+ oxidoreductase | H+ + NADH + Chloral hydrate → H2O + NAD + Trichloroethanol | cytosol | 1.1.1.1 | CU928158_2_1405 or CU928158_2_1488 or CU928158_2_1617 or CU928158_2_1886 or CU928158_2_3405 or CU928158_2_3656 or CU928158_2_667 | -
rxn11809_c0: alcophosphamide:NAD+ oxidoreductase | H+ + NADH + Aldophosphamide ⇌ NAD + Alcophosphamide | cytosol | 1.1.1.1 | CU928158_2_1405 or CU928158_2_1488 or CU928158_2_1617 or CU928158_2_1886 or CU928158_2_3405 or CU928158_2_3656 or CU928158_2_667 | -
rxn11834_c0: 2-phenyl-1,3-propanediol monocarbamate:NAD+ oxidoreductase | NAD + 2-Phenyl-1,3-propanediol monocarbamate ⇌ H+ + NADH + 3-Carbamoyl-2-phenylpropionaldehyde | cytosol | 1.1.1.1 | CU928158_2_1405 or CU928158_2_1488 or CU928158_2_1617 or CU928158_2_1886 or CU928158_2_3405 or CU928158_2_3656 or CU928158_2_667 | -
rxn11838_c0: 4-hydroxy-5-phenyltetrahydro-1,3-oxazin-2-one:NAD+ oxidoreductase | NAD + 4-Hydroxy-5-phenyltetrahydro-1,3-oxazin-2-one ⇌ H+ + NADH + 5-Phenyl-1,3-oxazinane-2,4-dione | cytosol | 1.1.1.1 | CU928158_2_1405 or CU928158_2_1488 or CU928158_2_1617 or CU928158_2_1886 or CU928158_2_3405 or CU928158_2_3656 or CU928158_2_667 | -
rxn14054_c0: trans-3-Chloro-2-propene-1-ol:NAD+ oxidoreductase | NAD + trans-3-Chloro-2-propene-1-ol ⇌ H+ + NADH + 3-Chloroallyl aldehyde | cytosol | 1.1.1.1 | CU928158_2_1405 or CU928158_2_1488 or CU928158_2_1617 or CU928158_2_1886 or CU928158_2_3405 or CU928158_2_3656 or CU928158_2_667 | -
rxn14089_c0: cis-3-Chloro-2-propene-1-ol:NAD+ oxidoreductase | NAD + cis-3-Chloro-2-propene-1-ol ⇌ H+ + NADH + cis-3-Chloroallyl aldehyde | cytosol | 1.1.1.1 | CU928158_2_1405 or CU928158_2_1488 or CU928158_2_1617 or CU928158_2_1886 or CU928158_2_3405 or CU928158_2_3656 or CU928158_2_667 | -
rxn15081_c0: ATP:D-fructose 6-phosphotransferase | ATP + D-Fructose → H+ + ADP + 6-O-phosphonato-beta-D-fructofuranose | cytosol | 2.7.1.1, 2.7.1.2 | CU928158_2_718 | -
rxn15173_c0: ATP:D-mannose 6-phosphotransferase | ATP + ALPHA-D-MANNOSE → H+ + ADP + D-mannose-6-phosphate | cytosol | 2.7.1.1, 2.7.1.2 | CU928158_2_718 | -
rxn15174_c0: ATP:D-mannose 6-phosphotransferase | ATP + beta-D-Mannose → H+ + ADP + D-mannose-6-phosphate | cytosol | 2.7.1.1, 2.7.1.2 | CU928158_2_718 | -
rxn15249_c0: ATP:alpha-D-glucose 6-phosphotransferase | ATP + ALPHA-D-GLUCOSE → H+ + ADP + 6-O-phosphonato-alpha-D-glucopyranose | cytosol | 2.7.1.1, 2.7.1.2 | CU928158_2_718 | -
rxn15284_c0: ATP:D-glucosamine 6-phosphotransferase | ATP + beta-D-Glucosamine → H+ + ADP + D-Glucosamine phosphate | cytosol | 2.7.1.1, 2.7.1.2 | CU928158_2_718 | -
rxn15435_c0: ATP:D-fructose 6-phosphotransferase | ATP + FRUCTOSE → H+ + ADP + 6-O-phosphonato-beta-D-fructofuranose | cytosol | 2.7.1.1, 2.7.1.2 | CU928158_2_718 | -